Model Exported from COBRA Toolbox (emilpaulitz/PCM): MetaCyc:L-Ndelta-acetylornithine biosynthesis
Organism: an organism or community that the file does not name
6 reactions and 1 gene.

1. L-arginine amidinohydrolase, EC 3.5.3.1
   H2O, water + L-Arginine + 0.00931979 prot_Q9ZPF5 => L-Ornithine + Urea  (chloroplast)
   Genes: At4g08870
   Rhea 20569, 20570; KEGG R00551; MetaNetX MNXR95945
   Note: Imported from aragem model, gpr from Uniprot

2. L-arginine amidinohydrolase (reversible), EC 3.5.3.1
   L-Ornithine + Urea + 0.00931979 prot_Q9ZPF5 => H2O, water + L-Arginine  (chloroplast)
   Genes: At4g08870
   Rhea 20569, 20570; KEGG R00551; MetaNetX MNXR95945
   Note: Imported from aragem model, gpr from Uniprot

3. (spontaneous) (reversible)
   H2O, water + H+, proton + (S)-1-pyrroline-5-carboxylate => L-glutamic  (chloroplast)
   Rhea 28234, 28235; KEGG R03314; MetaNetX MNXR153703

4. L-ornithine:2-oxo-acid aminotransferase (reversible), EC 2.6.1.13
   Glutamate + L-glutamic + 0.44804 prot_standard => alpha-Ketoglutarate, 2-Oxoglutarate + L-Ornithine + H+, proton  (chloroplast)
   Rhea 25160, 25161; KEGG R00667; MetaNetX MNXR102220
   Note: Evidence and GPR from Uniprot or BRENDA

5. L-ornithine:2-oxo-acid aminotransferase, EC 2.6.1.13
   alpha-Ketoglutarate, 2-Oxoglutarate + L-Ornithine + H+, proton + 0.44804 prot_standard => Glutamate + L-glutamic  (chloroplast)
   Rhea 25160, 25161; KEGG R00667; MetaNetX MNXR102220
   Note: Evidence and GPR from Uniprot or BRENDA

6. (spontaneous)
   L-glutamic => H2O, water + H+, proton + (S)-1-pyrroline-5-carboxylate  (chloroplast)
   Rhea 28234, 28235; KEGG R03314; MetaNetX MNXR153703